Drug metabolism in Enterococcus faecalis A 2 1
Subsystem of AGORA2 Enterococcus faecalis A 2 1, a genome-scale metabolic model of Enterococcus faecalis A 2 1, version 2.01. It holds 6 reactions and 7 genes.

1. Alkaline Phosphatase (Fostamatinib)
   O2 + R788 (Fostamatinib) → CO2 + H+ + phosphate + R406  (cytosol)
   Genes: 1169245.3.2604.peg

2. Chloramphenicol Microbiota nitroreduction
   Chloramphenicol + H+ + NADPH ⇌ H2O + NADP+ + Nitrosochloramphenicol  (cytosol)
   Genes: 1169245.3.349.peg

3. Clonazepam Microbiota nitroreduction
   Clonazepam + 3 H+ + 3 NADPH ⇌ 7-Aminoclonazepam + 2 H2O + 3 NADP+  (cytosol)
   Genes: 1169245.3.349.peg

4. Cytidine Deaminase (Gemcitabine)
   Gemcitabine + H2O + H+ → 2,2-Difluorodeoxyuridine + Ammonium  (cytosol)
   Genes: 1169245.3.183.peg

5. Cytosine Deaminase (5-Fluorocytosine)
   5-Fluorocytosine + H2O + H+ → 5-Fluorouracil + Ammonium  (cytosol)
   Genes: 1169245.3.1001.peg or 1169245.3.1002.peg or 1169245.3.325.peg or 1169245.3.337.peg

6. Nitrazepam Microbiota nitroreduction
   3 H+ + 3 NADPH + Nitrazepam, Benzalin, Neozepam ⇌ 7-Amino Nitrozepam + 2 H2O + 3 NADP+  (cytosol)
   Genes: 1169245.3.349.peg